Pathway: Biosynthesis of amino acids - Trichormus variabilis
KEGG pathway ava01230
Organism: Trichormus variabilis (Prokaryotes > Bacteria > Cyanobacteriota > Trichormus)
Genes are placed on KEGG's reference pathway by orthology. The organism may not use every step.
Class: Pathway map

This map presents a modular architecture of the biosynthesis pathways of twenty amino acids, which may be viewed as consisting of the core part and its extensions. The core part is the KEGG module for conversion of three-carbon compounds from glyceraldehyde-3P to pyruvate, together with the pathways around serine and glycine. This KEGG module is the most conserved one in the KEGG MODULE database and is found in almost all the completely sequenced genomes. The extensions are the pathways containing the reaction modules RM001, RM033, RM032, and RM002 for biosynthesis of branched-chain amino acids (left) and basic amino acids (bottom), and the pathways for biosynthesis of histidine and aromatic amino acids (top right). It is interesting to note that the so-called essential amino acids that cannot be synthesized in human and other organisms generally appear in these extensions. Furthermore, the bottom extension of basic amino acids appears to be most divergent containing multiple pathways for lysine biosynthesis and multiple gene sets for arginine biosynthesis.

Lysine biosynthesis, DAP aminotransferase pathway, aspartate => lysine (module M00527, complete in this genome)
Step 1: L-Aspartate => 4-Phospho-L-aspartate. ATP + L-Aspartate <=> ADP + 4-Phospho-L-aspartate (R00480, EC 2.7.2.4). Catalysed by aspartate kinase: Ava_3642.
Step 2: 4-Phospho-L-aspartate => L-Aspartate 4-semialdehyde. L-Aspartate 4-semialdehyde + Orthophosphate + NADP+ <=> 4-Phospho-L-aspartate + NADPH + H+ (R02291, EC 1.2.1.11). Catalysed by aspartate-semialdehyde dehydrogenase: Ava_3606.
Step 3: L-Aspartate 4-semialdehyde => (2S,4S)-4-Hydroxy-2,3,4,5-tetrahydrodipicolinate. L-Aspartate 4-semialdehyde + Pyruvate <=> (2S,4S)-4-Hydroxy-2,3,4,5-tetrahydrodipicolinate + H2O (R10147, EC 4.3.3.7). Catalysed by 4-hydroxy-tetrahydrodipicolinate synthase: Ava_3607.
Step 4: (2S,4S)-4-Hydroxy-2,3,4,5-tetrahydrodipicolinate => 2,3,4,5-Tetrahydrodipicolinate. 2,3,4,5-Tetrahydrodipicolinate + NAD+ + H2O <=> (2S,4S)-4-Hydroxy-2,3,4,5-tetrahydrodipicolinate + NADH + H+ (R04198, EC 1.17.1.8). Catalysed by 4-hydroxy-tetrahydrodipicolinate reductase: Ava_0474. Alternatively: 2,3,4,5-Tetrahydrodipicolinate + NADP+ + H2O <=> (2S,4S)-4-Hydroxy-2,3,4,5-tetrahydrodipicolinate + NADPH + H+ (R04199, EC 1.17.1.8). Catalysed by 4-hydroxy-tetrahydrodipicolinate reductase: Ava_0474.
Step 5: 2,3,4,5-Tetrahydrodipicolinate => LL-2,6-Diaminoheptanedioate. LL-2,6-Diaminoheptanedioate + 2-Oxoglutarate <=> 2,3,4,5-Tetrahydrodipicolinate + L-Glutamate + H2O (R07613, EC 2.6.1.83). Catalysed by LL-diaminopimelate aminotransferase: Ava_0017, Ava_1277, Ava_2354.
Step 6: LL-2,6-Diaminoheptanedioate <=> meso-2,6-Diaminoheptanedioate (R02735, EC 5.1.1.7). Catalysed by diaminopimelate epimerase: Ava_2112, Ava_3088.
Step 7: meso-2,6-Diaminoheptanedioate => L-Lysine. meso-2,6-Diaminoheptanedioate <=> L-Lysine + CO2 (R00451, EC 4.1.1.20). Catalysed by diaminopimelate decarboxylase: Ava_0912.

Glycolysis, core module involving three-carbon compounds (module M00002, complete in this genome)
Step 1: Glycerone phosphate <=> D-Glyceraldehyde 3-phosphate. D-Glyceraldehyde 3-phosphate <=> Glycerone phosphate (R01015, EC 5.3.1.1). Catalysed by triosephosphate isomerase (TIM): Ava_3290.
Step 2: D-Glyceraldehyde 3-phosphate <=> 3-Phospho-D-glyceroyl phosphate. D-Glyceraldehyde 3-phosphate + Orthophosphate + NAD+ <=> 3-Phospho-D-glyceroyl phosphate + NADH + H+ (R01061, EC 1.2.1.12, 1.2.1.59). Catalysed by glyceraldehyde 3-phosphate dehydrogenase (phosphorylating): Ava_0495; glyceraldehyde-3-phosphate dehydrogenase (NAD(P)+) (phosphorylating): Ava_2318. Alternatively: D-Glyceraldehyde 3-phosphate + Orthophosphate + NADP+ <=> 3-Phospho-D-glyceroyl phosphate + NADPH + H+ (R01063, EC 1.2.1.59). Catalysed by glyceraldehyde-3-phosphate dehydrogenase (NAD(P)+) (phosphorylating): Ava_2318.
Step 3: 3-Phospho-D-glyceroyl phosphate <=> 3-Phospho-D-glycerate. ATP + 3-Phospho-D-glycerate <=> ADP + 3-Phospho-D-glyceroyl phosphate (R01512, EC 2.7.2.3). Catalysed by phosphoglycerate kinase: Ava_0772.
Step 4: 3-Phospho-D-glycerate <=> 2-Phospho-D-glycerate. 2-Phospho-D-glycerate <=> 3-Phospho-D-glycerate (R01518, EC 5.4.2.12). Catalysed by 2,3-bisphosphoglycerate-independent phosphoglycerate mutase: Ava_0723.
Step 5: 2-Phospho-D-glycerate <=> Phosphoenolpyruvate. 2-Phospho-D-glycerate <=> Phosphoenolpyruvate + H2O (R00658, EC 4.2.1.11). Catalysed by enolase 1/2/3: Ava_3517.
Step 6: Phosphoenolpyruvate => Pyruvate. ATP + Pyruvate <=> ADP + Phosphoenolpyruvate (R00200, EC 2.7.1.40). Catalysed by pyruvate kinase: Ava_0494, Ava_1694.

Tryptophan biosynthesis, chorismate => tryptophan (module M00023, complete in this genome)
Step 1: Chorismate => Anthranilate. Chorismate + Ammonia <=> Anthranilate + Pyruvate + H2O (R00985, EC 4.1.3.27). Catalysed by anthranilate synthase component I: Ava_4721; anthranilate synthase component II: Ava_2780; anthranilate synthase: Ava_4890. Alternatively: Chorismate + L-Glutamine <=> Anthranilate + Pyruvate + L-Glutamate (R00986, EC 4.1.3.27). Catalysed by anthranilate synthase component I: Ava_4721; anthranilate synthase component II: Ava_2780; anthranilate synthase: Ava_4890.
Step 2: Anthranilate => N-(5-Phospho-D-ribosyl)anthranilate. N-(5-Phospho-D-ribosyl)anthranilate + Diphosphate <=> Anthranilate + 5-Phospho-alpha-D-ribose 1-diphosphate (R01073, EC 2.4.2.18). Catalysed by anthranilate phosphoribosyltransferase: Ava_4408.
Step 3: N-(5-Phospho-D-ribosyl)anthranilate <=> 1-(2-Carboxyphenylamino)-1-deoxy-D-ribulose 5-phosphate (R03509, EC 5.3.1.24). Catalysed by phosphoribosylanthranilate isomerase: Ava_2538.
Step 4: 1-(2-Carboxyphenylamino)-1-deoxy-D-ribulose 5-phosphate => Indoleglycerol phosphate. 1-(2-Carboxyphenylamino)-1-deoxy-D-ribulose 5-phosphate <=> Indoleglycerol phosphate + CO2 + H2O (R03508, EC 4.1.1.48). Catalysed by indole-3-glycerol phosphate synthase: Ava_1926, Ava_4892.
Step 5: Indoleglycerol phosphate => L-Tryptophan. L-Serine + Indoleglycerol phosphate <=> L-Tryptophan + D-Glyceraldehyde 3-phosphate + H2O (R02722, EC 4.2.1.20). Catalysed by tryptophan synthase alpha chain: Ava_2082; tryptophan synthase beta chain: Ava_1911.

Threonine biosynthesis, aspartate => homoserine => threonine (module M00018, complete in this genome)
Step 1: L-Aspartate => 4-Phospho-L-aspartate. Reaction R00480 (Ava_3642), as in step 1 of module M00527.
Step 2: 4-Phospho-L-aspartate => L-Aspartate 4-semialdehyde. Reaction R02291 (Ava_3606), as in step 2 of module M00527.
Step 3: L-Aspartate 4-semialdehyde => L-Homoserine. L-Homoserine + NAD+ <=> L-Aspartate 4-semialdehyde + NADH + H+ (R01773, EC 1.1.1.3). Catalysed by homoserine dehydrogenase: Ava_0783. Alternatively: L-Homoserine + NADP+ <=> L-Aspartate 4-semialdehyde + NADPH + H+ (R01775, EC 1.1.1.3). Catalysed by homoserine dehydrogenase: Ava_0783.
Step 4: L-Homoserine => O-Phospho-L-homoserine. ATP + L-Homoserine <=> ADP + O-Phospho-L-homoserine (R01771, EC 2.7.1.39). Catalysed by homoserine kinase: Ava_2794.
Step 5: O-Phospho-L-homoserine => L-Threonine. O-Phospho-L-homoserine + H2O <=> L-Threonine + Orthophosphate (R01466, EC 4.2.3.1). Catalysed by threonine synthase: Ava_3117, Ava_4952.

Ornithine biosynthesis, glutamate => ornithine (module M00028, complete in this genome)
Step 1: L-Glutamate => N-Acetyl-L-glutamate. Acetyl-CoA + L-Glutamate <=> CoA + N-Acetyl-L-glutamate (R00259, EC 2.3.1.1). Catalysed by glutamate N-acetyltransferase / amino-acid N-acetyltransferase: Ava_0671, Ava_3118.
Step 2: N-Acetyl-L-glutamate => N-Acetyl-L-glutamate 5-phosphate. ATP + N-Acetyl-L-glutamate <=> ADP + N-Acetyl-L-glutamate 5-phosphate (R02649, EC 2.7.2.8). Catalysed by acetylglutamate kinase: Ava_0554.
Step 3: N-Acetyl-L-glutamate 5-phosphate => N-Acetyl-L-glutamate 5-semialdehyde. N-Acetyl-L-glutamate 5-semialdehyde + Orthophosphate + NADP+ <=> N-Acetyl-L-glutamate 5-phosphate + NADPH + H+ (R03443, EC 1.2.1.38). Catalysed by N-acetyl-gamma-glutamyl-phosphate reductase: Ava_0430, Ava_3516.
Step 4: N-Acetyl-L-glutamate 5-semialdehyde => N-Acetylornithine. N-Acetylornithine + 2-Oxoglutarate <=> N-Acetyl-L-glutamate 5-semialdehyde + L-Glutamate (R02283, EC 2.6.1.11). Catalysed by acetylornithine/N-succinyldiaminopimelate aminotransferase: Ava_3730.
Step 5: N-Acetylornithine => L-Ornithine. N-Acetylornithine + L-Glutamate <=> L-Ornithine + N-Acetyl-L-glutamate (R02282, EC 2.3.1.35). Catalysed by glutamate N-acetyltransferase / amino-acid N-acetyltransferase: Ava_0671, Ava_3118.

Pentose phosphate pathway, non-oxidative phase, fructose-6P => ribose-5P (module M00007, complete in this genome)
Step 1: D-Fructose 6-phosphate + D-Glyceraldehyde 3-phosphate <=> D-Erythrose 4-phosphate + D-Xylulose 5-phosphate (R01067, EC 2.2.1.1). Catalysed by transketolase: Ava_1655, Ava_3645.
Step 2: D-Erythrose 4-phosphate + D-Fructose 6-phosphate <=> Sedoheptulose 7-phosphate + D-Glyceraldehyde 3-phosphate. Sedoheptulose 7-phosphate + D-Glyceraldehyde 3-phosphate <=> D-Erythrose 4-phosphate + D-Fructose 6-phosphate (R08575, EC 2.2.1.2). Catalysed by transaldolase: Ava_0493, Ava_1681.
Step 3: Sedoheptulose 7-phosphate + D-Glyceraldehyde 3-phosphate <=> D-Ribose 5-phosphate + D-Xylulose 5-phosphate (R01641, EC 2.2.1.1). Catalysed by transketolase: Ava_1655, Ava_3645.
Step 4: D-Xylulose 5-phosphate <=> D-Ribulose 5-phosphate. D-Ribulose 5-phosphate <=> D-Xylulose 5-phosphate (R01529, EC 5.1.3.1). Catalysed by ribulose-phosphate 3-epimerase: Ava_4675.
Step 5: D-Ribulose 5-phosphate <=> D-Ribose 5-phosphate. D-Ribose 5-phosphate <=> D-Ribulose 5-phosphate (R01056, EC 5.3.1.6). Catalysed by ribose 5-phosphate isomerase A: Ava_4491.

Citrate cycle, first carbon oxidation, oxaloacetate => 2-oxoglutarate (module M00010, complete in this genome)
Step 1: Oxaloacetate + Acetyl-CoA => Citrate. Citrate + CoA <=> Acetyl-CoA + H2O + Oxaloacetate (R00351, EC 2.3.3.1, 2.3.3.5). Catalysed by citrate synthase: Ava_2713.
Step 2: Citrate => Isocitrate. Citrate <=> cis-Aconitate + H2O (R01325, EC 4.2.1.3). Catalysed by aconitate hydratase 2 / 2-methylisocitrate dehydratase: Ava_0569. Then: Isocitrate <=> cis-Aconitate + H2O (R01900, EC 4.2.1.3). Catalysed by aconitate hydratase 2 / 2-methylisocitrate dehydratase: Ava_0569. Alternatively: Citrate <=> Isocitrate (R01324, EC 4.2.1.3). Catalysed by aconitate hydratase 2 / 2-methylisocitrate dehydratase: Ava_0569.
Step 3: Isocitrate => 2-Oxoglutarate. Isocitrate + NADP+ <=> Oxalosuccinate + NADPH + H+ (R01899, EC 1.1.1.42). Catalysed by isocitrate dehydrogenase: Ava_4831. Then: Oxalosuccinate <=> 2-Oxoglutarate + CO2 (R00268, EC 1.1.1.42). Catalysed by isocitrate dehydrogenase: Ava_4831. Alternatively: Isocitrate + NADP+ <=> 2-Oxoglutarate + CO2 + NADPH + H+ (R00267, EC 1.1.1.42). Catalysed by isocitrate dehydrogenase: Ava_4831.

Proline biosynthesis, glutamate => proline (module M00015, complete in this genome)
Step 1: L-Glutamate => L-Glutamyl 5-phosphate. ATP + L-Glutamate <=> ADP + L-Glutamyl 5-phosphate (R00239, EC 2.7.2.11). Catalysed by glutamate 5-kinase: Ava_3807.
Step 2: L-Glutamyl 5-phosphate => L-Glutamate 5-semialdehyde. L-Glutamate 5-semialdehyde + Orthophosphate + NADP+ <=> L-Glutamyl 5-phosphate + NADPH + H+ (R03313, EC 1.2.1.41). Catalysed by glutamate-5-semialdehyde dehydrogenase: Ava_0057, Ava_1702.
Step 3: L-Glutamate 5-semialdehyde => (S)-1-Pyrroline-5-carboxylate. L-Glutamate 5-semialdehyde <=> (S)-1-Pyrroline-5-carboxylate + H2O (R03314). Non-enzymatic.
Step 4: (S)-1-Pyrroline-5-carboxylate => L-Proline. L-Proline + NADP+ <=> (S)-1-Pyrroline-5-carboxylate + NADPH + H+ (R01251, EC 1.5.1.2). Catalysed by pyrroline-5-carboxylate reductase: Ava_1616, Ava_2901.

Arginine biosynthesis, ornithine => arginine (module M00844, complete in this genome)
Step 1: Carbamoyl phosphate + L-Ornithine => L-Citrulline. Carbamoyl phosphate + L-Ornithine <=> Orthophosphate + L-Citrulline (R01398, EC 2.1.3.3). Catalysed by ornithine carbamoyltransferase: Ava_2197.
Step 2: L-Citrulline + L-Aspartate => N-(L-Arginino)succinate. ATP + L-Citrulline + L-Aspartate <=> AMP + Diphosphate + N-(L-Arginino)succinate (R01954, EC 6.3.4.5). Catalysed by argininosuccinate synthase: Ava_2068.
Step 3: N-(L-Arginino)succinate => L-Arginine + Fumarate. N-(L-Arginino)succinate <=> Fumarate + L-Arginine (R01086, EC 4.3.2.1). Catalysed by argininosuccinate lyase: Ava_1807.

Cysteine biosynthesis, serine => cysteine (module M00021, complete in this genome)
Step 1: L-Serine => O-Acetyl-L-serine. L-Serine + Acetyl-CoA <=> O-Acetyl-L-serine + CoA (R00586, EC 2.3.1.30). Catalysed by serine O-acetyltransferase: Ava_1668, Ava_3953, Ava_5017.
Step 2: O-Acetyl-L-serine + Hydrogen sulfide => L-Cysteine. O-Acetyl-L-serine + Hydrogen sulfide <=> L-Cysteine + Acetate (R00897, EC 2.5.1.47). Catalysed by cysteine synthase: Ava_0452, Ava_1347, Ava_2508, Ava_5019.

Valine/isoleucine biosynthesis, pyruvate => valine / 2-oxobutanoate => isoleucine (module M00019, partly present)
Step 1: Pyruvate => (S)-2-Acetolactate. (S)-2-Acetolactate + CO2 <=> 2 Pyruvate (R00226, EC 2.2.1.6). Catalysed by acetolactate synthase I/II/III large subunit: Ava_2757, Ava_3533; acetolactate synthase I/III small subunit: Ava_2035.
Step 2: (S)-2-Acetolactate <=> 3-Hydroxy-3-methyl-2-oxobutanoic acid (R05071, EC 1.1.1.86). Catalysed by ketol-acid reductoisomerase: Ava_0133.
Step 3: 3-Hydroxy-3-methyl-2-oxobutanoic acid => (R)-2,3-Dihydroxy-3-methylbutanoate. (R)-2,3-Dihydroxy-3-methylbutanoate + NADP+ <=> 3-Hydroxy-3-methyl-2-oxobutanoic acid + NADPH + H+ (R04440, EC 1.1.1.86). Catalysed by ketol-acid reductoisomerase: Ava_0133.
* Alternative to steps 2-3: (S)-2-Acetolactate => (R)-2,3-Dihydroxy-3-methylbutanoate. (R)-2,3-Dihydroxy-3-methylbutanoate + NADP+ <=> (S)-2-Acetolactate + NADPH + H+ (R04439, EC 1.1.1.86). Catalysed by ketol-acid reductoisomerase: Ava_0133.
Step 4: (R)-2,3-Dihydroxy-3-methylbutanoate => 3-Methyl-2-oxobutanoic acid. (R)-2,3-Dihydroxy-3-methylbutanoate <=> 3-Methyl-2-oxobutanoic acid + H2O (R04441, EC 4.2.1.9). Catalysed by dihydroxy-acid dehydratase: Ava_0023, Ava_B0062.
Step 5: 3-Methyl-2-oxobutanoic acid <=> L-Valine. Reaction R01214. No gene is listed for this step.
Step 6: New starting compound: 2-Oxobutanoate => (S)-2-Aceto-2-hydroxybutanoate. Pyruvate + 2-Oxobutanoate <=> (S)-2-Aceto-2-hydroxybutanoate + CO2 (R08648, EC 2.2.1.6). Catalysed by acetolactate synthase I/II/III large subunit: Ava_2757, Ava_3533; acetolactate synthase I/III small subunit: Ava_2035.
Step 7: (S)-2-Aceto-2-hydroxybutanoate <=> (R)-3-Hydroxy-3-methyl-2-oxopentanoate (R05069, EC 1.1.1.86). Catalysed by ketol-acid reductoisomerase: Ava_0133.
Step 8: (R)-3-Hydroxy-3-methyl-2-oxopentanoate => (R)-2,3-Dihydroxy-3-methylpentanoate. (R)-2,3-Dihydroxy-3-methylpentanoate + NADP+ <=> (R)-3-Hydroxy-3-methyl-2-oxopentanoate + NADPH + H+ (R05068, EC 1.1.1.86). Catalysed by ketol-acid reductoisomerase: Ava_0133.
Step 9: (R)-2,3-Dihydroxy-3-methylpentanoate => (S)-3-Methyl-2-oxopentanoic acid. (R)-2,3-Dihydroxy-3-methylpentanoate <=> (S)-3-Methyl-2-oxopentanoic acid + H2O (R05070, EC 4.2.1.9). Catalysed by dihydroxy-acid dehydratase: Ava_0023, Ava_B0062.
Step 10: (S)-3-Methyl-2-oxopentanoic acid <=> L-Isoleucine. Reaction R02199. No gene is listed for this step.

Histidine biosynthesis, PRPP => histidine (module M00026, partly present)
Step 1: 5-Phospho-alpha-D-ribose 1-diphosphate => 1-(5-Phospho-D-ribosyl)-ATP. 1-(5-Phospho-D-ribosyl)-ATP + Diphosphate <=> ATP + 5-Phospho-alpha-D-ribose 1-diphosphate (R01071, EC 2.4.2.17). Catalysed by ATP phosphoribosyltransferase: Ava_4346; ATP phosphoribosyltransferase regulatory subunit: Ava_0985.
Step 2: 1-(5-Phospho-D-ribosyl)-ATP => Phosphoribosyl-AMP. 1-(5-Phospho-D-ribosyl)-ATP + H2O <=> Phosphoribosyl-AMP + Diphosphate (R04035, EC 3.6.1.31). Catalysed by phosphoribosyl-AMP cyclohydrolase / phosphoribosyl-ATP pyrophosphohydrolase: Ava_4918.
Step 3: Phosphoribosyl-AMP => 5-(5-Phospho-D-ribosylaminoformimino)-1-(5-phosphoribosyl)-imidazole-4-carboxamide. Phosphoribosyl-AMP + H2O <=> 5-(5-Phospho-D-ribosylaminoformimino)-1-(5-phosphoribosyl)-imidazole-4-carboxamide (R04037, EC 3.5.4.19). Catalysed by phosphoribosyl-AMP cyclohydrolase: Ava_B0230; phosphoribosyl-AMP cyclohydrolase / phosphoribosyl-ATP pyrophosphohydrolase: Ava_4918.
Step 4: 5-(5-Phospho-D-ribosylaminoformimino)-1-(5-phosphoribosyl)-imidazole-4-carboxamide <=> N-(5'-Phospho-D-1'-ribulosylformimino)-5-amino-1-(5''-phospho-D-ribosyl)-4-imidazolecarboxamide (R04640, EC 5.3.1.16). Catalysed by phosphoribosylformimino-5-aminoimidazole carboxamide ribotide isomerase: Ava_3372.
Step 5: N-(5'-Phospho-D-1'-ribulosylformimino)-5-amino-1-(5''-phospho-D-ribosyl)-4-imidazolecarboxamide => D-erythro-1-(Imidazol-4-yl)glycerol 3-phosphate. N-(5'-Phospho-D-1'-ribulosylformimino)-5-amino-1-(5''-phospho-D-ribosyl)-4-imidazolecarboxamide + L-Glutamine <=> D-erythro-1-(Imidazol-4-yl)glycerol 3-phosphate + 1-(5'-Phosphoribosyl)-5-amino-4-imidazolecarboxamide + L-Glutamate (R04558, EC 4.3.2.10). Catalysed by imidazole glycerol-phosphate synthase subunit HisF: Ava_1007; imidazole glycerol-phosphate synthase subunit HisH: Ava_4017.
Step 6: D-erythro-1-(Imidazol-4-yl)glycerol 3-phosphate => 3-(Imidazol-4-yl)-2-oxopropyl phosphate. D-erythro-1-(Imidazol-4-yl)glycerol 3-phosphate <=> 3-(Imidazol-4-yl)-2-oxopropyl phosphate + H2O (R03457, EC 4.2.1.19). Catalysed by imidazoleglycerol-phosphate dehydratase: Ava_3285.
Step 7: 3-(Imidazol-4-yl)-2-oxopropyl phosphate => L-Histidinol phosphate. L-Histidinol phosphate + 2-Oxoglutarate <=> 3-(Imidazol-4-yl)-2-oxopropyl phosphate + L-Glutamate (R03243, EC 2.6.1.9). Catalysed by histidinol-phosphate aminotransferase: Ava_2242, Ava_4334.
Step 8: L-Histidinol phosphate => L-Histidinol. Reaction R03013. No gene is listed for this step.
Step 9: L-Histidinol => L-Histidinal. L-Histidinol + NAD+ <=> L-Histidinal + NADH + H+ (R03012, EC 1.1.1.23). Catalysed by histidinol dehydrogenase: Ava_0855, Ava_4204.
Step 10: L-Histidinal => L-Histidine. L-Histidinal + H2O + NAD+ <=> L-Histidine + NADH + H+ (R01163, EC 1.1.1.23). Catalysed by histidinol dehydrogenase: Ava_0855, Ava_4204.

Methionine biosynthesis, aspartate => homoserine => methionine (module M00017, partly present)
Step 1: L-Aspartate => 4-Phospho-L-aspartate. Reaction R00480 (Ava_3642), as in step 1 of module M00527.
Step 2: 4-Phospho-L-aspartate => L-Aspartate 4-semialdehyde. Reaction R02291 (Ava_3606), as in step 2 of module M00527.
Step 3: L-Aspartate 4-semialdehyde => L-Homoserine. Reaction R01773 (Ava_0783), as in step 3 of module M00018. Alternatively: Reaction R01775 (Ava_0783), as in step 3 of module M00018.
Step 4: L-Homoserine => O-Succinyl-L-homoserine. Succinyl-CoA + L-Homoserine <=> CoA + O-Succinyl-L-homoserine (R01777, EC 2.3.1.46). Catalysed by homoserine O-acetyltransferase/O-succinyltransferase: Ava_4076.
Step 5: O-Succinyl-L-homoserine => L-Cystathionine. Reaction R03260. No gene is listed for this step.
Step 6: From the product of step 3: L-Homoserine => O-Phospho-L-homoserine. Reaction R01771 (Ava_2794), as in step 4 of module M00018.
Step 7: O-Phospho-L-homoserine => L-Cystathionine. Reaction R13363. No gene is listed for this step.
Step 8: L-Cystathionine => L-Homocysteine. Reaction R01286. No gene is listed for this step.
Step 9: L-Homocysteine => L-Methionine. 5-Methyltetrahydrofolate + L-Homocysteine <=> Tetrahydrofolate + L-Methionine (R00946, EC 2.1.1.13). Catalysed by 5-methyltetrahydrofolate--homocysteine methyltransferase: Ava_3052.

Shikimate pathway, phosphoenolpyruvate + erythrose-4P => chorismate (module M00022, partly present)
Step 1: Phosphoenolpyruvate + D-Erythrose 4-phosphate => 2-Dehydro-3-deoxy-D-arabino-heptonate 7-phosphate. Phosphoenolpyruvate + D-Erythrose 4-phosphate + H2O <=> 2-Dehydro-3-deoxy-D-arabino-heptonate 7-phosphate + Orthophosphate (R01826, EC 2.5.1.54). Catalysed by 3-deoxy-7-phosphoheptulonate synthase: Ava_0334; 3-deoxy-7-phosphoheptulonate synthase: Ava_0861, Ava_3980, Ava_4649.
Step 2: 2-Dehydro-3-deoxy-D-arabino-heptonate 7-phosphate => 3-Dehydroquinate. 2-Dehydro-3-deoxy-D-arabino-heptonate 7-phosphate <=> 3-Dehydroquinate + Orthophosphate (R03083, EC 4.2.3.4). Catalysed by 3-dehydroquinate synthase: Ava_4386.
Step 3: 3-Dehydroquinate => 3-Dehydroshikimate. 3-Dehydroquinate <=> 3-Dehydroshikimate + H2O (R03084, EC 4.2.1.10). Catalysed by 3-dehydroquinate dehydratase II: Ava_0032.
Step 4: 3-Dehydroshikimate => Shikimate. Reaction R02413. No gene is listed for this step.
Step 5: Shikimate => Shikimate 3-phosphate. ATP + Shikimate <=> ADP + Shikimate 3-phosphate (R02412, EC 2.7.1.71). Catalysed by shikimate kinase: Ava_0553.
Step 6: Shikimate 3-phosphate => 5-O-(1-Carboxyvinyl)-3-phosphoshikimate. Phosphoenolpyruvate + Shikimate 3-phosphate <=> Orthophosphate + 5-O-(1-Carboxyvinyl)-3-phosphoshikimate (R03460, EC 2.5.1.19). Catalysed by 3-phosphoshikimate 1-carboxyvinyltransferase: Ava_2259.
Step 7: 5-O-(1-Carboxyvinyl)-3-phosphoshikimate => Chorismate. 5-O-(1-Carboxyvinyl)-3-phosphoshikimate <=> Chorismate + Orthophosphate (R01714, EC 4.2.3.5). Catalysed by chorismate synthase: Ava_0589.

Phenylalanine biosynthesis, chorismate => phenylpyruvate => phenylalanine (module M00024, partly present)
Step 1: Chorismate <=> Prephenate (R01715, EC 5.4.99.5). Catalysed by chorismate mutase: Ava_1690.
Step 2: Prephenate => Phenylpyruvate. Prephenate <=> Phenylpyruvate + H2O + CO2 (R01373, EC 4.2.1.51). Catalysed by prephenate dehydratase: Ava_1284.
Step 3: Phenylpyruvate => L-Phenylalanine. L-Phenylalanine + 2-Oxoglutarate <=> Phenylpyruvate + L-Glutamate (R00694, EC 2.6.1.1, 2.6.1.9). Catalysed by aspartate aminotransferase: Ava_2127; histidinol-phosphate aminotransferase: Ava_2242, Ava_4334.

Isoleucine biosynthesis, pyruvate => 2-oxobutanoate (module M00535, partly present)
Step 1: Pyruvate => (R)-2-Methylmalate. Reaction R07399. No gene is listed for this step.
Step 2: (R)-2-Methylmalate => 2-Methylmaleate. (R)-2-Methylmalate <=> 2-Methylmaleate + H2O (R03896, EC 4.2.1.35). Catalysed by 3-isopropylmalate/(R)-2-methylmalate dehydratase large subunit: Ava_3967; 3-isopropylmalate/(R)-2-methylmalate dehydratase small subunit: Ava_3966.
Step 3: 2-Methylmaleate => D-erythro-3-Methylmalate. 2-Methylmaleate + H2O <=> D-erythro-3-Methylmalate (R03898, EC 4.2.1.35). Catalysed by 3-isopropylmalate/(R)-2-methylmalate dehydratase large subunit: Ava_3967; 3-isopropylmalate/(R)-2-methylmalate dehydratase small subunit: Ava_3966.
Step 4: D-erythro-3-Methylmalate => 2-Oxobutanoate. 2-Oxobutanoate + CO2 + NADH + H+ <=> D-erythro-3-Methylmalate + NAD+ (R00994, EC 1.1.1.85). Catalysed by 3-isopropylmalate dehydrogenase: Ava_2987.

Serine biosynthesis, glycerate-3P => serine (module M00020, partly present)
Step 1: 3-Phospho-D-glycerate <=> 3-Phosphonooxypyruvate. 3-Phospho-D-glycerate + NAD+ <=> 3-Phosphonooxypyruvate + NADH + H+ (R01513, EC 1.1.1.95). Catalysed by D-3-phosphoglycerate dehydrogenase / 2-oxoglutarate reductase: Ava_3759.
Step 2: 3-Phosphonooxypyruvate <=> O-Phospho-L-serine. O-Phospho-L-serine + 2-Oxoglutarate <=> 3-Phosphonooxypyruvate + L-Glutamate (R04173, EC 2.6.1.52). Catalysed by phosphoserine aminotransferase: Ava_1171.
Step 3: O-Phospho-L-serine => L-Serine. Reaction R00582. No gene is listed for this step.

Formaldehyde assimilation, ribulose monophosphate pathway (module M00345, partly present)
Step 1: D-Ribulose 5-phosphate + Formaldehyde <=> D-arabino-Hex-3-ulose 6-phosphate. Reaction R05338. No gene is listed for this step.
Step 2: D-arabino-Hex-3-ulose 6-phosphate <=> D-Fructose 6-phosphate. Reaction R05339. No gene is listed for this step.
Step 3: D-Fructose 6-phosphate <=> D-Fructose 1,6-bisphosphate. ATP + D-Fructose 6-phosphate <=> ADP + D-Fructose 1,6-bisphosphate (R00756, EC 2.7.1.11). Catalysed by ATP-dependent phosphofructokinase / diphosphate-dependent phosphofructokinase: Ava_3044.
Step 4: D-Fructose 1,6-bisphosphate <=> D-Glyceraldehyde 3-phosphate. D-Fructose 1,6-bisphosphate <=> Glycerone phosphate + D-Glyceraldehyde 3-phosphate (R01068, EC 4.1.2.13). Catalysed by fructose-bisphosphate aldolase, class II: Ava_2492; fructose-bisphosphate aldolase, class I: Ava_1590.

Further reactions
* N-Succinyl-2-L-amino-6-oxoheptanedioate => N-Succinyl-LL-2,6-diaminoheptanedioate. N-Succinyl-LL-2,6-diaminoheptanedioate + 2-Oxoglutarate <=> N-Succinyl-2-L-amino-6-oxoheptanedioate + L-Glutamate (R04475, EC 2.6.1.17). Catalysed by acetylornithine/N-succinyldiaminopimelate aminotransferase: Ava_3730.
* L-Threonine => 2-Oxobutanoate. L-Threonine <=> 2-Oxobutanoate + Ammonia (R00996, EC 4.3.1.19). Catalysed by threonine dehydratase: Ava_0676.
* L-Methionine => S-Adenosyl-L-methionine. Orthophosphate + Diphosphate + S-Adenosyl-L-methionine <=> ATP + L-Methionine + H2O (R00177, EC 2.5.1.6). Catalysed by S-adenosylmethionine synthetase: Ava_0780, Ava_4899.
* 3-(4-Hydroxyphenyl)pyruvate => L-Tyrosine. L-Tyrosine + 2-Oxoglutarate <=> 3-(4-Hydroxyphenyl)pyruvate + L-Glutamate (R00734, EC 2.6.1.1, 2.6.1.9). Catalysed by aspartate aminotransferase: Ava_2127; histidinol-phosphate aminotransferase: Ava_2242, Ava_4334.
* L-Arogenate => L-Phenylalanine. L-Arogenate <=> L-Phenylalanine + H2O + CO2 (R00691, EC 4.2.1.51). Catalysed by prephenate dehydratase: Ava_1284.
* L-Serine + L-Homocysteine => L-Cystathionine. L-Serine + L-Homocysteine <=> L-Cystathionine + H2O (R01290, EC 4.2.1.22). Catalysed by cystathionine beta-synthase: Ava_4156.
* D-Ribose 5-phosphate => 5-Phospho-alpha-D-ribose 1-diphosphate. ATP + D-Ribose 5-phosphate <=> AMP + 5-Phospho-alpha-D-ribose 1-diphosphate (R01049, EC 2.7.6.1). Catalysed by ribose-phosphate pyrophosphokinase: Ava_1994, Ava_4123.
* L-Aspartate 4-semialdehyde => L-2,4-Diaminobutanoate. L-Glutamate + L-Aspartate 4-semialdehyde <=> 2-Oxoglutarate + L-2,4-Diaminobutanoate (R06977, EC 2.6.1.76). Catalysed by diaminobutyrate-2-oxoglutarate transaminase: Ava_2839.
* 3-Methyl-2-oxobutanoic acid => alpha-Isopropylmalate. alpha-Isopropylmalate + CoA <=> Acetyl-CoA + 3-Methyl-2-oxobutanoic acid + H2O (R01213, EC 2.3.3.13). Catalysed by 2-isopropylmalate synthase: Ava_2111, Ava_3216.
* alpha-Isopropylmalate => (2R,3S)-3-Isopropylmalate. (2R,3S)-3-Isopropylmalate <=> alpha-Isopropylmalate (R10170, EC 4.2.1.33). Catalysed by 3-isopropylmalate/(R)-2-methylmalate dehydratase large subunit: Ava_3967; 3-isopropylmalate/(R)-2-methylmalate dehydratase small subunit: Ava_3966.
* (2R,3S)-3-Isopropylmalate => 4-Methyl-2-oxopentanoate. (2R,3S)-3-Isopropylmalate + NAD+ <=> 4-Methyl-2-oxopentanoate + CO2 + NADH + H+ (R10052, EC 1.1.1.85). Catalysed by 3-isopropylmalate dehydrogenase: Ava_2987.
* L-Aspartate <=> Oxaloacetate. L-Aspartate + 2-Oxoglutarate <=> Oxaloacetate + L-Glutamate (R00355, EC 2.6.1.1). Catalysed by aspartate aminotransferase: Ava_2127.
* L-Glutamate => L-Glutamine. ATP + L-Glutamate + Ammonia <=> ADP + Orthophosphate + L-Glutamine (R00253, EC 6.3.1.2). Catalysed by glutamine synthetase: Ava_0147.
* L-Threonine <=> Glycine. L-Threonine <=> Glycine + Acetaldehyde (R00751, EC 4.1.2.48). Catalysed by threonine aldolase: Ava_4955.
* Glycine <=> L-Serine. 5,10-Methylenetetrahydrofolate + Glycine + H2O <=> Tetrahydrofolate + L-Serine (R00945, EC 2.1.2.1). Catalysed by glycine hydroxymethyltransferase: Ava_2076.
* L-Serine => Pyruvate. L-Serine <=> Pyruvate + Ammonia (R00220, EC 4.3.1.19). Catalysed by threonine dehydratase: Ava_0676.
* (S)-1-Pyrroline-5-carboxylate => L-Proline. L-Proline + NAD+ <=> (S)-1-Pyrroline-5-carboxylate + NADH + H+ (R01248, EC 1.5.1.2). Catalysed by pyrroline-5-carboxylate reductase: Ava_1616, Ava_2901.
* O-Phospho-L-serine => L-Cysteine. O-Phospho-L-serine + Hydrogen sulfide <=> L-Cysteine + Orthophosphate (R07274, EC 2.5.1.47). Catalysed by cysteine synthase: Ava_0452, Ava_1347, Ava_2508, Ava_5019.
* L-Histidinol => L-Histidine. L-Histidinol + 2 NAD+ + H2O <=> L-Histidine + 2 NADH + 2 H+ (R01158, EC 1.1.1.23). Catalysed by histidinol dehydrogenase: Ava_0855, Ava_4204.

Modules complete in this genome
* Lysine biosynthesis, DAP aminotransferase pathway, aspartate => lysine (M00527)
* Cysteine biosynthesis, serine => cysteine (M00021)
* Tryptophan biosynthesis, chorismate => tryptophan (M00023)
* Ornithine biosynthesis, glutamate => ornithine (M00028)
* Citrate cycle, first carbon oxidation, oxaloacetate => 2-oxoglutarate (M00010)
* Glycolysis, core module involving three-carbon compounds (M00002)
* PRPP biosynthesis, ribose-5P => PRPP (M00005)
* Pentose phosphate pathway, non-oxidative phase, fructose-6P => ribose-5P (M00007)
* Proline biosynthesis, glutamate => proline (M00015)
* Threonine biosynthesis, aspartate => homoserine => threonine (M00018)
* Leucine biosynthesis, 2-oxoisovalerate => 2-oxoisocaproate (M00432)
* Arginine biosynthesis, ornithine => arginine (M00844)
